One subsystem of 1244529.3 (emmamglass/Bacterial_Pathogens_GENRE_Database), a genome-scale metabolic model of Campylobacter fetus subsp. testudinum Sp3: 11 reactions and 20 genes.
The model file names no subsystems; reactions are grouped by the subsystem or pathway that their identifiers have in BiGG, VMH, KEGG or MetaCyc, so a group may be only a fragment of its pathway.
Identifiers like camp:CFT03427_0631 are KEGG genes, often of other species, which seem to stand in for this genome's matching genes.

- A + L-Malate ⇌ AH2 + Oxaloacetate in the cytosol. (S)-Malate:(acceptor) oxidoreductase (EC 1.1.5.4), encoded by camp:CFT03427_0631.
- NAD + L-Malate ⇌ NADH + Oxaloacetate + H+ in the cytosol. Malate Dehydrogenase (Nad) (EC 1.1.1.299, 1.1.1.37), encoded by cfp:CR44_04600.
- H2O + Acetyl-CoA + Oxaloacetate → Citrate + CoA + H+ in the cytosol. Citrate Synthase (EC 2.3.3.1, 2.3.3.16, 2.3.3.3), encoded by camp:CFT03427_0188 or tav:G4V39_07690.
- Citrate ⇌ H2O + cis-Aconitate in the cytosol. Aconitate Hydratase (EC 4.2.1.3, 4.2.1.4), encoded by camp:CFT03427_0977.
- cis-Aconitate + H2O ⇌ Isocitrate in the cytosol. Aconitate Hydratase, Cytoplasmic, Putative / Citrate Hydro-Lyase/Aconitase, Putative (EC 4.2.1.3), encoded by camp:CFT03427_0977.
- Isocitrate + NADP ⇌ NADPH + H+ + Oxalosuccinate in the cytosol. Isocitrate:Nadp+ Oxidoreductase (EC 1.1.1.42), encoded by camp:CFT03427_0906.
- Oxalosuccinate + H+ → CO2 + 2-Oxoglutarate in the cytosol. IDH (ambiguous) (EC 1.1.1.42, 4.1.1.-), encoded by camp:CFT03427_0906.
- Succinate + Q ⇌ Fumarate + QH2 in the cytosol. Complex_II (EC 1.3.5.1), encoded by salg:BS332_21600 or camp:CFT03427_0423 or sutt:SUTMEG_09610 or ful:C4N20_05175 or camp:CFT03427_0858 or suls:Sdiek1_0400 or camp:CFT03427_0424 or cfp:CR44_02140.
- L-Malate ⇌ H2O + Fumarate in the cytosol. Fumarate Hydratase (EC 4.2.1.2), encoded by ccv:CCV52592_0433 or camp:CFT03427_0952.
- ATP + CoA + Succinate ⇌ Succinyl-CoA + ADP + Phosphate in the cytosol. Succinate Thiokinase (EC 6.2.1.5), encoded by camp:CFT03427_0903 or camp:CFT03427_0904.
- ATP + Pyruvate + H2CO3 → ADP + Phosphate + Oxaloacetate + H+ in the cytosol. Pyruvic Carboxylase (EC 6.4.1.1), encoded by camp:CFT03427_0667 or camp:CFT03427_1267.

Subsystem: Citrate cycle (TCA cycle)